Pathway: beta-Lactam resistance - Burkholderia mallei 23344
KEGG pathway bmal01501
Organism: Burkholderia mallei 23344 (Prokaryotes > Bacteria > Betaproteobacteria > Burkholderia)
Derived from the reference map by orthology, which does not show that the pathway is active here.
Class: Human Diseases > Drug resistance: antimicrobial

The beta-lactam antibiotics are the most widely used group of antibiotics, which exert their effect by interfering with the structural crosslinking of peptidoglycans in bacterial cell walls. Over the past decades, a rapid increase in the number of beta-lactam-resistant clinical isolates is observed. Bacterial resistance to beta-lactam antibiotics can be achieved by any of the following strategies: producing inactivating enzymes called beta-lactamases, altering the beta-lactam targets of penicillin-binding proteins (PBPs), reducing transport of beta-lactams into the periplasmic space via changes in porins, and using the mechanisms for exclusion of beta-lactams by way of efflux pumps. Resistance may result from intrinsic properties of organisms, through gene mutations, and through plasmid- and transposon-specified genes.

Interactions and regulation (reference wiring, genes placed by orthology)
- DM55_4069 [ompU] activates beta-Lactam antibiotics.
- beta-Lactam antibiotics inhibits DM55_1267 [mrcA] group (DM55_1267 [mrcA], DM55_149 [mrcA], DM55_3753 [mrcA], DM55_3950 [mrcA]), mrdA, DM55_4580 [ftsI]/DM55_4602 [ftsI]/DM55_750 [ftsI] and the complex of DM55_1709 [acrB]/DM55_2950 [mexY] + DM55_1708 [acrA]/DM55_2949 [mexX] + oprM group (oprM, DM55_862 [tolC], DM55_1154 [oprM], DM55_1710 [oprM], DM55_2152 [oprM], DM55_3089 [oprM], DM55_3570 [oprM], DM55_4612 [oprM]).
- beta-Lactam antibiotics indirectly activates DM55_446 [ampG] and DM55_3390 [oppA] group (DM55_3390 [oppA], DM55_3389 [oppB], DM55_3388 [oppC], DM55_3387 [oppD], DM55_3386 [oppF]).
- DM55_3390 [oppA] group indirectly activates DM55_1936 [nagZ]/DM55_2105 [nagZ].
- DM55_446 [ampG] indirectly activates DM55_1936 [nagZ]/DM55_2105 [nagZ].
- DM55_2948 [mexZ] represses expression of DM55_2949 [mexX] and DM55_2950 [mexY].
- bla inhibits beta-Lactam antibiotics.

Genes
- DM55_4069: gram-negative porin family protein [K08720]
- DM55_446: major Facilitator Superfamily protein [K08218]
- DM55_1936: hypothetical protein [K01207; EC 3.2.1.52]
- DM55_2105: hypothetical protein [K01207; EC 3.2.1.52]
- DM55_3390: bacterial extracellular solute-binding s, 5 Middle family protein [K15580]
- DM55_3389: binding--dependent transport system inner membrane component family protein [K15581]
- DM55_3388: binding--dependent transport system inner membrane component family protein [K15582]
- DM55_3387: hypothetical protein [K15583]
- DM55_3386: hypothetical protein [K10823]
- bla (DM55_4239): beta-lactamase Toho-1 [K17836; EC 3.5.2.6]
- DM55_2948: putative transcriptional regulator domain protein [K18129]
- DM55_2949: efflux transporter, RND family, MFP subunit [K18094]
- DM55_2950: acrB/AcrD/AcrF family protein [K18095]
- DM55_1708: efflux transporter, RND family, MFP subunit [K03585]
- DM55_1709: RND transporter, hydrophobe/amphiphile efflux-1 family protein [K18138]
- DM55_1154: efflux transporter, outer membrane factor (OMF) lipo, NodT family protein [K18139]
- DM55_1710: efflux transporter, outer membrane factor (OMF) lipo, NodT family protein [K18139]
- DM55_2152: efflux transporter, outer membrane factor (OMF) lipo, NodT family protein [K18139]
- DM55_3089: efflux transporter, outer membrane factor (OMF) lipo, NodT family protein [K18139]
- DM55_3570: efflux transporter, outer membrane factor (OMF) lipo, NodT family protein [K18139]
- oprM (DM55_4442): outer membrane protein oprM [K18139]
- DM55_4612: efflux transporter, outer membrane factor (OMF) lipo, NodT family protein [K18139]
- DM55_862: outer membrane efflux family protein [K12340]
- DM55_1267: penicillin-binding , 1A family protein [K05366; EC 2.4.99.28, 3.4.16.4]
- DM55_149: penicillin-binding , 1A family protein [K05366; EC 2.4.99.28, 3.4.16.4]
- DM55_3753: penicillin binding transpeptidase domain protein [K05366; EC 2.4.99.28, 3.4.16.4]
- DM55_3950: penicillin-binding , 1A family protein [K05366; EC 2.4.99.28, 3.4.16.4]
- mrdA (DM55_1563): penicillin-binding protein 2 [K05515; EC 3.4.16.4]
- DM55_4580: penicillin binding transpeptidase domain protein [K03587; EC 3.4.16.4]
- DM55_4602: penicillin binding transpeptidase domain protein [K03587; EC 3.4.16.4]
- DM55_750: penicillin binding transpeptidase domain protein [K03587; EC 3.4.16.4]
